One subsystem of Gut microbiome atlas model msp_0076, a genome-scale metabolic model of Blautia wexlerae (metagenomic species pangenome msp_0076): 4 reactions.
The model file names no subsystems; reactions are grouped by the subsystem or pathway that their identifiers have in BiGG, VMH, KEGG or MetaCyc, so a group may be only a fragment of its pathway.

- NADPH + H+ + Acetoacetyl-CoA → NADP + (S)-3-Hydroxybutyryl-CoA in the cytosol. (S)-3-Hydroxybutanoyl-CoA:NADP+ oxidoreductase (EC 1.1.1.157), no gene assigned.
- H2O + 2-Hydroxymuconic semialdehyde → Formate + H+ + Oxopent-4-enoate in the cytosol. 2-hydroxymuconic semi-aldehyde (EC 3.7.1.9), no gene assigned.
- H+ + 4-Carboxymuconolactone ⇌ CO2 + 3-oxoadipate-enol-lactone in the cytosol. 4-Carboxymuconolactone carboxy-lyase (EC 4.1.1.44), no gene assigned.
- CoA + 3-Ketopimelyl-CoA → Acetyl-CoA + Glutaryl-CoA in the cytosol. dicarboxylate 3oxoacyl-coa thiolase (c7:0) (EC 2.3.1.-), no gene assigned.

Subsystem: Benzoate degradation